Organism: Neisseria macacae ATCC 33926
Category: Metabolite Pathway / Metabolic
Propagated by homology from SMP0002119

## Description
Lipoate is an essential cofactor for key enzymes of oxidative metabolism. Mechanism of lipoate biosynthesis is similar to biotin biosynthesis. Octanoyltransferase facilitates the tranfer of octanoate moiety from octanoate-ACP to particular lysyl residues in lipoate-dependent enzymes. This process regenerates the acyl-carrier in the process, and create an octanylated domains in lipoate-dependent enzymes. Lipoyl synthase combines with S-adenosyl-L-methionine to generate an active lipoylated domain by converting the octanoyl side chain to an active lipoyl. Lipoyl synthase also split S-Adenosyl methionine (AdoMet) into 5'-deoxyadenosyl radical (later becomes 5'-deoxyadenosine by abstracting a hydrogen from a C-H bond) and L-methionine. L-methionine will undergo S-Adenosyl-L-Methionine Biosynthesis.

Pathway: Lipoate Biosynthesis and Incorporation I (SMP0315049, PW320712)